Cardiolipin Biosynthesis CL(i-12:0/a-13:0/i-19:0/a-21:0)[rac] (SMP0408443)

Organism: Mus musculus
Category: Metabolite Pathway / Metabolic

Summary:
Cardiolipin (CL) is an important component of the inner mitochondrial membrane where it constitutes about 20% of the total lipid composition. It is essential for the optimal function of numerous enzymes that are involved in mitochondrial energy metabolism (Wikipedia). Cardiolipin biosynthesis occurs mainly in the mitochondria, but there also exists an alternative synthesis route for CDP-diacylglycerol that takes place in the endoplasmic reticulum. This second route may supplement this pathway. All membrane-localized enzymes are coloured dark green in the image. First, dihydroxyacetone phosphate (or glycerone phosphate) from glycolysis is used by the cytosolic enzyme glycerol-3-phosphate dehydrogenase [NAD(+)] to synthesize sn-glycerol 3-phosphate. Second, the mitochondrial outer membrane enzyme glycerol-3-phosphate acyltransferase esterifies an acyl-group to the sn-1 position of sn-glycerol 3-phosphate to form 1-acyl-sn-glycerol 3-phosphate (lysophosphatidic acid or LPA). Third, the enzyme 1-acyl-sn-glycerol-3-phosphate acyltransferase converts LPA into phosphatidic acid (PA or 1,2-diacyl-sn-glycerol 3-phosphate) by esterifying an acyl-group to the sn-2 position of the glycerol backbone. PA is then transferred to the inner mitochondrial membrane to continue cardiolipin synthesis. Fourth, magnesium-dependent phosphatidate cytidylyltransferase catalyzes the conversion of PA into CDP-diacylglycerol. Fifth, CDP-diacylglycerol--glycerol-3-phosphate 3-phosphatidyltransferase synthesizes phosphatidylglycerophosphate (PGP). Sixth, phosphatidylglycerophosphatase and protein-tyrosine phosphatase dephosphorylates PGP to form phosphatidylglycerol (PG). Last, cardiolipin synthase catalyzes the synthesis of cardiolipin by transferring a phosphatidyl group from a second CDP-diacylglycerol to PG. It requires a divalent metal cation cofactor.

References:
PMID 3027100, PMID 3755721, PMID 3015943, PMID 1721057, PMID 16682971, PMID 16141072